Achromobacter xylosoxidans GCA_001299415.1 (cristalzucsd/Achromobacter_xylosoxidans): Intracellular demand
Organism: Achromobacter xylosoxidans
6 reactions.
The model file names no subsystems; reactions are grouped by the subsystem or pathway that their identifiers have in BiGG, VMH, KEGG or MetaCyc, so a group may be only a fragment of its pathway.

Boundary reactions, cytoplasm, leaves the system: S-Adenosyl-4-methylthio-2-oxobutanoate; 5'-deoxyribose; Oxamate; Aminoacetaldehyde; P-Cresol; (2R,4S)-2-methyl-2,3,3,4-tetrahydroxytetrahydrofuran.